Murein Recycling in an organism or community that the file does not name
Subsystem of SRR9275517.asm1 (Gibbons-Lab/2021_microbiome_course_data), a genome-scale metabolic model of an organism or community that the file does not name. It holds 26 reactions and 10 genes.
The model file names no subsystems; reactions are grouped by the subsystem or pathway that their identifiers have in BiGG, VMH, KEGG or MetaCyc, so a group may be only a fragment of its pathway.

1. D-alanine-D-alanine dipeptidase (ALAALAD), EC 3.4.13.22
   D-Alanyl-D-alanine + H2O → 2 D-Alanine  (cytosol)
   Genes: k141_35_64

2. L-alanyl-gamma-L-glutamate peptidase (LALGP), EC 3.4.13.18
   L-alanine-L-glutamate + H2O → L-Alanine + L-Glutamate  (cytosol)

3. Murein D,D-endopeptidase (murein3px4p) (periplasm) (MDDEP2pp)
   H2O + Two disacharide linked murein units, tripeptide crosslinked tetrapeptide (A2pm->D-ala) (middle of chain) → Two linked disacharide tetrapeptide and tripeptide murein units (uncrosslinked, middle of chain)  (periplasm)

4. Murein lytic transglycosylase (murein4p3p) (periplasm) (MLTGY2pp)
   Two linked disacharide tetrapeptide and tripeptide murein units (uncrosslinked, middle of chain) → N-Acetyl-D-glucosamine(anhydrous)N-Acetylmuramyl-tripeptide + N-Acetyl-D-glucosamine(anhydrous)N-Acetylmuramyl-tetrapeptide  (periplasm)
   Genes: k141_14_24

5. N-Acetyl-D-glucosamine(anhydrous)N-Acetylmuramyl-tripeptide amidase (periplasm) (AGM3PApp)
   N-Acetyl-D-glucosamine(anhydrous)N-Acetylmuramyl-tripeptide + H2O → L-alanine-D-glutamate-meso-2,6-diaminoheptanedioate + N-Acetyl-D-glucosamine(anhydrous)N-Acetylmuramic acid  (periplasm)

6. Tripeptide (LalaDgluMdap) transport via ABC system (periplasm) (3PEPTabcpp)
   L-alanine-D-glutamate-meso-2,6-diaminoheptanedioate [periplasm] + ATP [cytosol] + H2O [cytosol] → L-alanine-D-glutamate-meso-2,6-diaminoheptanedioate [cytosol] + ADP [cytosol] + H+ [cytosol] + Phosphate [cytosol]
   Genes: k141_39_151 or (k141_38_363 and k141_38_364 and k141_38_366) or (k141_38_364 and k141_38_366 and k141_39_151) or (k141_38_364 and k141_39_118 and k141_39_120) or (k141_38_364 and k141_39_120 and k141_39_151)

7. UDP-N-acetylmuramate:L-alanyl-gamma-D-glutamyl-meso-diaminopimelate ligase (UM3PL)
   L-alanine-D-glutamate-meso-2,6-diaminoheptanedioate + ATP + UDP-N-acetylmuramate → ADP + H+ + Phosphate + UDP-N-acetylmuramoyl-L-alanyl-D-gamma-glutamyl-meso-2,6-diaminopimelate  (cytosol)
   Genes: k141_39_159

8. GlcNAc-anhMurNAc tripeptide transport in via proton symport (periplasm) (AGM3Pt2pp)
   N-Acetyl-D-glucosamine(anhydrous)N-Acetylmuramyl-tripeptide [periplasm] + H+ [periplasm] → N-Acetyl-D-glucosamine(anhydrous)N-Acetylmuramyl-tripeptide [cytosol] + H+ [cytosol]

9. N-Acetyl-D-glucosamine(anhydrous)N-Acetylmuramyl-tripeptide amidase (AGM3PA)
   N-Acetyl-D-glucosamine(anhydrous)N-Acetylmuramyl-tripeptide + H2O → L-alanine-D-glutamate-meso-2,6-diaminoheptanedioate + N-Acetyl-D-glucosamine(anhydrous)N-Acetylmuramic acid  (cytosol)

10. N-Acetyl-D-glucosamine(anhydrous)N-Acetylmuramyl beta -1,4-N-acetylglucosaminidase (AGMH)
   N-Acetyl-D-glucosamine(anhydrous)N-Acetylmuramic acid + H2O → N-Acetyl-D-glucosamine + 1,6-anhydrous-N-Acetylmuramate  (cytosol)
   Genes: k141_34_18

11. N-acetylglucosamine kinase (ACGAMK), EC 2.7.1.59
   N-Acetyl-D-glucosamine + ATP → N-Acetyl-D-glucosamine 6-phosphate + ADP + H+  (cytosol)

12. 1,6-anhydrous-N-Acetylmuramate kinase (ANHMK)
   1,6-anhydrous-N-Acetylmuramate + ATP + H2O → N-acetylmuramate 6-phosphate + ADP + H+  (cytosol)

13. N-Acetyl-D-glucosamine(anhydrous)N-Acetylmuramyl-tripeptide beta -1,4-N-acetylglucosaminidase (AGM3PH)
   N-Acetyl-D-glucosamine(anhydrous)N-Acetylmuramyl-tripeptide + H2O → N-Acetyl-D-glucosamine + 1,6-anhydrous-N-Acetylmuramyl-tripeptide  (cytosol)
   Genes: k141_34_18

14. Anhydrous-N-Acetylmuramyl-tripeptide amidase (AM3PA)
   1,6-anhydrous-N-Acetylmuramyl-tripeptide + H2O → L-alanine-D-glutamate-meso-2,6-diaminoheptanedioate + 1,6-anhydrous-N-Acetylmuramate  (cytosol)

15. N-Acetyl-D-glucosamine(anhydrous)N-Acetylmuramyl-tetrapeptide amidase (periplasm) (AGM4PApp)
   N-Acetyl-D-glucosamine(anhydrous)N-Acetylmuramyl-tetrapeptide + H2O → L-alanine-D-glutamate-meso-2,6-diaminoheptanedioate-D-alanine + N-Acetyl-D-glucosamine(anhydrous)N-Acetylmuramic acid  (periplasm)

16. Tetrapeptide (LalaDgluMdapDala) transport via ABC system (periplasm) (4PEPTabcpp)
   L-alanine-D-glutamate-meso-2,6-diaminoheptanedioate-D-alanine [periplasm] + ATP [cytosol] + H2O [cytosol] → L-alanine-D-glutamate-meso-2,6-diaminoheptanedioate-D-alanine [cytosol] + ADP [cytosol] + H+ [cytosol] + Phosphate [cytosol]
   Genes: k141_39_151 or (k141_38_363 and k141_38_364 and k141_38_366) or (k141_38_364 and k141_38_366 and k141_39_151) or (k141_38_364 and k141_39_118 and k141_39_120) or (k141_38_364 and k141_39_120 and k141_39_151)

17. UDP-N-acetylmuramate:L-alanyl-gamma-D-glutamyl-meso-diaminopimelate-D-alanine ligase (UM4PL)
   L-alanine-D-glutamate-meso-2,6-diaminoheptanedioate-D-alanine + ATP + UDP-N-acetylmuramate → ADP + H+ + Phosphate + UDP-N-acetylmuramoyl-L-alanyl-D-gamma-glutamyl-meso-2,6-diaminopimelate-D-alanine  (cytosol)
   Genes: k141_39_159

18. UDP-N-acetylmuramoyl-L-alanyl-D-gamma-glutamyl-meso-2,6-diaminopimelate-D-alanine L,D-carboxypeptidase (UM4PCP)
   H2O + UDP-N-acetylmuramoyl-L-alanyl-D-gamma-glutamyl-meso-2,6-diaminopimelate-D-alanine → D-Alanine + UDP-N-acetylmuramoyl-L-alanyl-D-gamma-glutamyl-meso-2,6-diaminopimelate  (cytosol)

19. GlcNAc-anhMurNAc tetrapeptide transport in via proton symport (periplasm) (AGM4Pt2pp)
   N-Acetyl-D-glucosamine(anhydrous)N-Acetylmuramyl-tetrapeptide [periplasm] + H+ [periplasm] → N-Acetyl-D-glucosamine(anhydrous)N-Acetylmuramyl-tetrapeptide [cytosol] + H+ [cytosol]

20. N-Acetyl-D-glucosamine(anhydrous)N-Acetylmuramyl-tetrapeptide beta -1,4-N-acetylglucosaminidase (AGM4PH)
   N-Acetyl-D-glucosamine(anhydrous)N-Acetylmuramyl-tetrapeptide + H2O → N-Acetyl-D-glucosamine + 1,6-anhydrous-N-Acetylmuramyl-tetrapeptide  (cytosol)
   Genes: k141_34_18

21. Anhydrous-N-Acetylmuramyl-tetrapeptide amidase (AM4PA)
   1,6-anhydrous-N-Acetylmuramyl-tetrapeptide + H2O → L-alanine-D-glutamate-meso-2,6-diaminoheptanedioate-D-alanine + 1,6-anhydrous-N-Acetylmuramate  (cytosol)

22. Murein D,D-endopeptidase (murein5px4p) (periplasm) (MDDEP3pp)
   H2O + Two disacharide linked murein units, pentapeptide crosslinked tetrapeptide (A2pm->D-ala) (middle of chain) → Two linked disacharide pentapeptide and tetrapeptide murein units (uncrosslinked, middle of chain)  (periplasm)

23. Murein L,D-endopeptidase (murein3px3p) (periplasm) (MLDEP1pp)
   H2O + Two disacharide linked murein units, tripeptide crosslinked tripeptide (A2pm->A2pm) (middle of chain) → Two linked disacharide tripeptide murein units (uncrosslinked, middle of chain)  (periplasm)

24. Murein lytic transglycosylase (murein3p3p) (periplasm) (MLTGY3pp)
   Two linked disacharide tripeptide murein units (uncrosslinked, middle of chain) → 2 N-Acetyl-D-glucosamine(anhydrous)N-Acetylmuramyl-tripeptide  (periplasm)
   Genes: k141_14_24

25. Murein L,D-endopeptidase (murein5px3p) (periplasm) (MLDEP2pp)
   H2O + Two disacharide linked murein units, pentapeptide corsslinked tripeptide (A2pm->A2pm) (middle of chain) → Two linked disacharide pentapeptide and tripeptide murein units (uncrosslinked, middle of chain)  (periplasm)

26. Murein lytic transglycosylase (murein4p4p) (periplasm) (MLTGY1pp)
   Two linked disacharide tetrapeptide murein units (uncrosslinked, middle of chain) → 2 N-Acetyl-D-glucosamine(anhydrous)N-Acetylmuramyl-tetrapeptide  (periplasm)
   Genes: k141_14_24